Organism: Homo sapiens
Category: Metabolic

Summary
A triglyceride (TG, triacylglycerol, TAG, or triacylglyceride) is an ester derived from glycerol and three fatty acids. Triglycerides are the main constituents of body fat in humans and other animals, as well as vegetable fat. They are also present in the blood to enable the bidirectional transference of adipose fat and blood glucose from the liver, and are a major component of human skin oils. (Wikipedia) De novo biosynthesis of triglycerides is also known as the phosphatidic acid pathway, and it is mainly associated with the liver and adipose tissue. All membrane-localized enzymes are coloured dark green in the image. First, dihydroxyacetone phosphate (or glycerone phosphate) from glycolysis is used by the cytosolic enzyme glycerol-3-phosphate dehydrogenase [NAD(+)] to synthesize sn-glycerol 3-phosphate. Second, the mitochondrial outer membrane enzyme glycerol-3-phosphate acyltransferase esterifies an acyl-group to the sn-1 position of sn-glycerol 3-phosphate to form 1-acyl-sn-glycerol 3-phosphate (lysophosphatidic acid or LPA). The next three steps are localized to the endoplasmic reticulum membrane. The enzyme 1-acyl-sn-glycerol-3-phosphate acyltransferase converts LPA into phosphatidic acid (1,2-diacyl-sn-glycerol 3-phosphate) by esterifying an acyl-group to the sn-2 position of the glycerol backbone. Next, magnesium-dependent phosphatidate phosphatase catalyzes the conversion of phosphatidic acid into diacylglycerol. Last, the enzyme diacylglycerol O-acyltransferase synthesizes triacylglycerol from diacylglycerol and a fatty acyl-CoA.

Proteins
Glycerol-3-phosphate acyltransferase 1, mitochondrial (GPAM, Q9HCL2); Glycerol-3-phosphate dehydrogenase [NAD(+)], cytoplasmic (GPD1, P21695); 1-acyl-sn-glycerol-3-phosphate acyltransferase alpha (AGPAT1, Q99943); Diacylglycerol O-acyltransferase 1 (DGAT1, O75907); Phosphatidate phosphatase LPIN1 (LPIN1, Q14693)

Metabolites
Anteisopentadecanoyl-CoA; Coenzyme A; DG(8:0/a-15:0/0:0); Dihydroxyacetone phosphate; Glycerol 3-phosphate; Hydrogen Ion; LPA(8:0/0:0); NAD; NADH; Octanoyl-CoA; PA(8:0/a-15:0); Pentadecanoyl-CoA; Phosphate; TG(8:0/a-15:0/15:0); Water

Reactions and transport
1. NADH + Dihydroxyacetone phosphate + Hydrogen Ion => NAD + Glycerol 3-phosphate; catalyst: Glycerol-3-phosphate dehydrogenase [NAD(+)], cytoplasmic (GPD1)
2. Octanoyl-CoA + Glycerol 3-phosphate => Coenzyme A + LPA(8:0/0:0); catalyst: Glycerol-3-phosphate acyltransferase 1, mitochondrial (GPAM)
3. LPA(8:0/0:0) + Anteisopentadecanoyl-CoA => Coenzyme A + PA(8:0/a-15:0); catalyst: 1-acyl-sn-glycerol-3-phosphate acyltransferase alpha (AGPAT1)
4. Water + PA(8:0/a-15:0) => DG(8:0/a-15:0/0:0) + Phosphate; catalyst: Phosphatidate phosphatase LPIN1 (LPIN1)
5. DG(8:0/a-15:0/0:0) + Pentadecanoyl-CoA => Coenzyme A + TG(8:0/a-15:0/15:0); catalyst: Diacylglycerol O-acyltransferase 1 (DGAT1)

Linked pathways
Glycolysis via Dihydroxyacetone phosphate

References
PMID 18238778, PMID 21873652, PMID 16214399, PMID 8944226, PMID 24549054, PMID 7772607, PMID 14702039, PMID 17974005

Pathway: De Novo Triacylglycerol Biosynthesis TG(8:0/a-15:0/15:0) (SMP0037405, PW038308)